Biosynthesis of cofactors - Humibacter sp. BT305
KEGG pathway hum01240
Organism: Humibacter sp. BT305 (Prokaryotes > Bacteria > Actinomycetota > Humibacter)
The steps and any description are KEGG's general ones. This genome's genes are matched to them by orthology.
Class: Pathway map

[Riboflavin biosynthesis, plants and bacteria, GTP => riboflavin/FMN/FAD (module M00125, complete in this genome)]
Step 1: GTP => 2,5-Diamino-6-(5-phospho-D-ribosylamino)pyrimidin-4(3H)-one. GTP + 4 H2O <=> Formate + 2,5-Diamino-6-(5-phospho-D-ribosylamino)pyrimidin-4(3H)-one + 2 Orthophosphate (R00425, EC 3.5.4.25). Catalysed by 3,4-dihydroxy 2-butanone 4-phosphate synthase / GTP cyclohydrolase II: ribA (DVJ78_07660).
Step 2: 2,5-Diamino-6-(5-phospho-D-ribosylamino)pyrimidin-4(3H)-one => 5-Amino-6-(5'-phosphoribosylamino)uracil. 2,5-Diamino-6-(5-phospho-D-ribosylamino)pyrimidin-4(3H)-one + H2O <=> 5-Amino-6-(5'-phosphoribosylamino)uracil + Ammonia (R03459, EC 3.5.4.26). Catalysed by diaminohydroxyphosphoribosylaminopyrimidine deaminase / 5-amino-6-(5-phosphoribosylamino)uracil reductase: ribD (DVJ78_07650).
Step 3: 5-Amino-6-(5'-phosphoribosylamino)uracil => 5-Amino-6-(5'-phospho-D-ribitylamino)uracil. 5-Amino-6-(5'-phospho-D-ribitylamino)uracil + NADP+ <=> 5-Amino-6-(5'-phosphoribosylamino)uracil + NADPH + H+ (R03458, EC 1.1.1.193). Catalysed by diaminohydroxyphosphoribosylaminopyrimidine deaminase / 5-amino-6-(5-phosphoribosylamino)uracil reductase: ribD.
Step 4: 5-Amino-6-(5'-phospho-D-ribitylamino)uracil => 5-Amino-6-(1-D-ribitylamino)uracil. 5-Amino-6-(5'-phospho-D-ribitylamino)uracil + H2O <=> 5-Amino-6-(1-D-ribitylamino)uracil + Orthophosphate (R07280, EC 3.1.3.104). Catalysed by 5-amino-6-(5-phospho-D-ribitylamino)uracil phosphatase: DVJ78_17820.
Step 5: New starting compound: D-Ribulose 5-phosphate => L-3,4-Dihydroxybutan-2-one 4-phosphate. D-Ribulose 5-phosphate <=> L-3,4-Dihydroxybutan-2-one 4-phosphate + Formate (R07281, EC 4.1.99.12). Catalysed by 3,4-dihydroxy 2-butanone 4-phosphate synthase / GTP cyclohydrolase II: ribA.
Step 6: 5-Amino-6-(1-D-ribitylamino)uracil + L-3,4-Dihydroxybutan-2-one 4-phosphate => 6,7-Dimethyl-8-(D-ribityl)lumazine. 5-Amino-6-(1-D-ribitylamino)uracil + L-3,4-Dihydroxybutan-2-one 4-phosphate <=> 6,7-Dimethyl-8-(D-ribityl)lumazine + 2 H2O + Orthophosphate (R04457, EC 2.5.1.78). Catalysed by 6,7-dimethyl-8-ribityllumazine synthase: DVJ78_07665.
Step 7: 6,7-Dimethyl-8-(D-ribityl)lumazine => Riboflavin. 2 6,7-Dimethyl-8-(D-ribityl)lumazine <=> Riboflavin + 5-Amino-6-(1-D-ribitylamino)uracil (R00066, EC 2.5.1.9). Catalysed by riboflavin synthase: DVJ78_07655.
Step 8: Riboflavin => FMN. ATP + Riboflavin <=> ADP + FMN (R00549, EC 2.7.1.26). Catalysed by riboflavin kinase / FMN adenylyltransferase: DVJ78_10675.
Step 9: FMN => FAD. ATP + FMN <=> Diphosphate + FAD (R00161, EC 2.7.7.2). Catalysed by riboflavin kinase / FMN adenylyltransferase: DVJ78_10675.

[Tetrahydrofolate biosynthesis, GTP => THF (module M00126, complete in this genome)]
Step 1: GTP => Formamidopyrimidine nucleoside triphosphate. GTP + H2O <=> Formamidopyrimidine nucleoside triphosphate (R00428, EC 3.5.4.16). Catalysed by GTP cyclohydrolase IA: DVJ78_16745.
Step 2: Formamidopyrimidine nucleoside triphosphate => 2,5-Diaminopyrimidine nucleoside triphosphate. Formamidopyrimidine nucleoside triphosphate + H2O <=> 2,5-Diaminopyrimidine nucleoside triphosphate + Formate (R05046, EC 3.5.4.16). Catalysed by GTP cyclohydrolase IA: DVJ78_16745.
Step 3: 2,5-Diaminopyrimidine nucleoside triphosphate <=> 2,5-Diamino-6-(5'-triphosphoryl-3',4'-trihydroxy-2'-oxopentyl)-amino-4-oxopyrimidine (R05048, EC 3.5.4.16). Catalysed by GTP cyclohydrolase IA: DVJ78_16745.
Step 4: 2,5-Diamino-6-(5'-triphosphoryl-3',4'-trihydroxy-2'-oxopentyl)-amino-4-oxopyrimidine => 7,8-Dihydroneopterin 3'-triphosphate. 7,8-Dihydroneopterin 3'-triphosphate + H2O <=> 2,5-Diamino-6-(5'-triphosphoryl-3',4'-trihydroxy-2'-oxopentyl)-amino-4-oxopyrimidine (R04639, EC 3.5.4.16). Catalysed by GTP cyclohydrolase IA: DVJ78_16745.
Step 5: 7,8-Dihydroneopterin 3'-triphosphate => Dihydroneopterin phosphate. Reaction R04638. No gene is listed for this step.
Step 6: Dihydroneopterin phosphate => 7,8-Dihydroneopterin. Reaction R04621. No gene is listed for this step.
- Alternative to steps 5-6: 7,8-Dihydroneopterin 3'-triphosphate => 7,8-Dihydroneopterin. 7,8-Dihydroneopterin 3'-triphosphate + 3 H2O <=> 7,8-Dihydroneopterin + 3 Orthophosphate (R04620, EC 3.1.3.1). Catalysed by alkaline phosphatase: DVJ78_16910.
Step 7: 7,8-Dihydroneopterin => 6-(Hydroxymethyl)-7,8-dihydropterin. 7,8-Dihydroneopterin <=> Glycolaldehyde + 6-(Hydroxymethyl)-7,8-dihydropterin (R03504, EC 4.1.2.25). Catalysed by 7,8-dihydroneopterin aldolase/epimerase/oxygenase: folB (DVJ78_16735).
Step 8: 6-(Hydroxymethyl)-7,8-dihydropterin => 6-Hydroxymethyl-7,8-dihydropterin diphosphate. ATP + 6-(Hydroxymethyl)-7,8-dihydropterin <=> AMP + 6-Hydroxymethyl-7,8-dihydropterin diphosphate (R03503, EC 2.7.6.3). Catalysed by 2-amino-4-hydroxy-6-hydroxymethyldihydropteridine diphosphokinase: folK (DVJ78_16730).
Step 9: From the product of step 7: 6-(Hydroxymethyl)-7,8-dihydropterin => Dihydropteroate. 6-(Hydroxymethyl)-7,8-dihydropterin + 4-Aminobenzoate <=> Dihydropteroate + H2O (R03066, EC 2.5.1.15). Catalysed by dihydropteroate synthase: folP (DVJ78_13355), folP (DVJ78_16740).
Step 10: From the product of step 8: 6-Hydroxymethyl-7,8-dihydropterin diphosphate => Dihydropteroate. 6-Hydroxymethyl-7,8-dihydropterin diphosphate + 4-Aminobenzoate <=> Diphosphate + Dihydropteroate (R03067, EC 2.5.1.15). Catalysed by dihydropteroate synthase: folP.
Step 11: Dihydropteroate => Dihydrofolate. ATP + Dihydropteroate + L-Glutamate <=> ADP + Orthophosphate + Dihydrofolate (R02237, EC 6.3.2.12, 6.3.2.17). Catalysed by dihydrofolate synthase / folylpolyglutamate synthase: DVJ78_13195.
Step 12: Dihydrofolate <=> Tetrahydrofolate. Tetrahydrofolate + NAD+ <=> Dihydrofolate + NADH + H+ (R00936, EC 1.5.1.3). Catalysed by dihydrofolate reductase: DVJ78_16415. Alternatively: Tetrahydrofolate + NADP+ <=> Dihydrofolate + NADPH + H+ (R00939, EC 1.5.1.3). Catalysed by dihydrofolate reductase: DVJ78_16415.

[Pyrimidine ribonucleotide biosynthesis, UMP => UDP/UTP,CDP/CTP (module M00052, complete in this genome)]
Step 1: UMP <=> UDP. ATP + UMP <=> ADP + UDP (R00158, EC 2.7.4.22). Catalysed by uridylate kinase: DVJ78_14760.
Step 2: UDP <=> UTP. ATP + UDP <=> ADP + UTP (R00156, EC 2.7.4.6). Catalysed by nucleoside-diphosphate kinase: DVJ78_13185.
Step 3: UTP => CTP. ATP + UTP + Ammonia <=> ADP + Orthophosphate + CTP (R00571, EC 6.3.4.2). Catalysed by CTP synthase: DVJ78_13895. Alternatively: ATP + UTP + L-Glutamine + H2O <=> ADP + Orthophosphate + CTP + L-Glutamate (R00573, EC 6.3.4.2). Catalysed by CTP synthase: DVJ78_13895.
Step 4: CTP <=> CDP. ATP + CDP <=> ADP + CTP (R00570, EC 2.7.4.6). Catalysed by nucleoside-diphosphate kinase: DVJ78_13185.

[NAD biosynthesis, aspartate => quinolinate => NAD (module M00115, complete in this genome)]
Step 1: L-Aspartate => Iminoaspartate. L-Aspartate + Oxygen <=> Iminoaspartate + Hydrogen peroxide (R00481, EC 1.4.3.16). Catalysed by L-aspartate oxidase: nadB (DVJ78_04420).
Step 2: Iminoaspartate => Quinolinate. Quinolinate + 2 H2O + Orthophosphate <=> Iminoaspartate + Glycerone phosphate (R04292, EC 2.5.1.72). Catalysed by quinolinate synthase: DVJ78_04415.
Step 3: Quinolinate => Nicotinate D-ribonucleotide. Nicotinate D-ribonucleotide + Diphosphate + CO2 <=> Quinolinate + 5-Phospho-alpha-D-ribose 1-diphosphate (R03348, EC 2.4.2.19). Catalysed by nicotinate-nucleotide pyrophosphorylase (carboxylating): DVJ78_04425.
Step 4: Nicotinate D-ribonucleotide => Deamino-NAD+. ATP + Nicotinate D-ribonucleotide <=> Diphosphate + Deamino-NAD+ (R03005, EC 2.7.7.18). Catalysed by nicotinate-nucleotide adenylyltransferase: DVJ78_13130.
Step 5: Deamino-NAD+ => NAD+. ATP + Deamino-NAD+ + Ammonia <=> AMP + Diphosphate + NAD+ (R00189, EC 6.3.1.5). Catalysed by NAD+ synthase: DVJ78_05985.

[Coenzyme A biosynthesis, pantothenate => CoA (module M00120, complete in this genome)]
Step 1: Pantothenate => D-4'-Phosphopantothenate. ATP + Pantothenate <=> ADP + D-4'-Phosphopantothenate (R03018, EC 2.7.1.33). Catalysed by type I pantothenate kinase: DVJ78_15995.
Step 2: D-4'-Phosphopantothenate => (R)-4'-Phosphopantothenoyl-L-cysteine. CTP + D-4'-Phosphopantothenate + L-Cysteine <=> CMP + Diphosphate + (R)-4'-Phosphopantothenoyl-L-cysteine (R04231, EC 6.3.2.5). Catalysed by phosphopantothenoylcysteine decarboxylase / phosphopantothenate---cysteine ligase: coaBC (DVJ78_11530).
Step 3: (R)-4'-Phosphopantothenoyl-L-cysteine => Pantetheine 4'-phosphate. (R)-4'-Phosphopantothenoyl-L-cysteine <=> Pantetheine 4'-phosphate + CO2 (R03269, EC 4.1.1.36). Catalysed by phosphopantothenoylcysteine decarboxylase / phosphopantothenate---cysteine ligase: coaBC.
Step 4: Pantetheine 4'-phosphate => Dephospho-CoA. ATP + Pantetheine 4'-phosphate <=> Diphosphate + Dephospho-CoA (R03035, EC 2.7.7.3). Catalysed by pantetheine-phosphate adenylyltransferase: DVJ78_08940.
Step 5: Dephospho-CoA => CoA. ATP + Dephospho-CoA <=> ADP + CoA (R00130, EC 2.7.1.24). Catalysed by dephospho-CoA kinase: DVJ78_11705.

[Adenine ribonucleotide biosynthesis, IMP => ADP,ATP (module M00049, complete in this genome)]
Step 1: IMP => N6-(1,2-Dicarboxyethyl)-AMP. GTP + IMP + L-Aspartate <=> GDP + Orthophosphate + N6-(1,2-Dicarboxyethyl)-AMP (R01135, EC 6.3.4.4). Catalysed by adenylosuccinate synthase: DVJ78_04645.
Step 2: N6-(1,2-Dicarboxyethyl)-AMP => AMP. N6-(1,2-Dicarboxyethyl)-AMP <=> Fumarate + AMP (R01083, EC 4.3.2.2). Catalysed by adenylosuccinate lyase: DVJ78_02765.
Step 3: AMP => ADP. ATP + AMP <=> 2 ADP (R00127, EC 2.7.4.3). Catalysed by adenylate kinase: DVJ78_16100.
Step 4: ADP => ATP. ATP + NDP <=> ADP + Nucleoside triphosphate (R00331, EC 2.7.4.6). Catalysed by nucleoside-diphosphate kinase: DVJ78_13185.

[Heme biosynthesis, plants and bacteria, glutamate => heme (module M00121, partly present)]
Step 1: L-Glutamate => L-Glutamyl-tRNA(Glu). tRNA(Glu) + L-Glutamate + ATP <=> L-Glutamyl-tRNA(Glu) + Diphosphate + AMP (R05578, EC 6.1.1.17). Catalysed by glutamyl-tRNA synthetase: DVJ78_08635.
Step 2: L-Glutamyl-tRNA(Glu) => (S)-4-Amino-5-oxopentanoate. L-Glutamyl-tRNA(Glu) + NADPH + H+ <=> (S)-4-Amino-5-oxopentanoate + tRNA(Glu) + NADP+ (R04109, EC 1.2.1.70). Catalysed by glutamyl-tRNA reductase: DVJ78_01435.
Step 3: (S)-4-Amino-5-oxopentanoate => 5-Aminolevulinate. 5-Aminolevulinate <=> (S)-4-Amino-5-oxopentanoate (R02272, EC 5.4.3.8). Catalysed by glutamate-1-semialdehyde 2,1-aminomutase: DVJ78_01255.
Step 4: 5-Aminolevulinate => Porphobilinogen. 2 5-Aminolevulinate <=> Porphobilinogen + 2 H2O (R00036, EC 4.2.1.24). Catalysed by porphobilinogen synthase: DVJ78_01260.
Step 5: Porphobilinogen => Hydroxymethylbilane. 4 Porphobilinogen + H2O <=> Hydroxymethylbilane + 4 Ammonia (R00084, EC 2.5.1.61). Catalysed by hydroxymethylbilane synthase: DVJ78_01300.
Step 6: Hydroxymethylbilane => Uroporphyrinogen III. Hydroxymethylbilane <=> Uroporphyrinogen III + H2O (R03165, EC 4.2.1.75). Catalysed by uroporphyrinogen-III synthase: DVJ78_01295.
Step 7: Uroporphyrinogen III => Coproporphyrinogen III. Uroporphyrinogen III <=> Coproporphyrinogen III + 4 CO2 (R03197, EC 4.1.1.37). Catalysed by uroporphyrinogen decarboxylase: DVJ78_01430.
Step 8: Coproporphyrinogen III => Protoporphyrinogen IX. Reaction R03220 or R06895. No gene is listed for this step.
Step 9: Protoporphyrinogen IX => Protoporphyrin. Protoporphyrinogen IX + 3 Oxygen <=> Protoporphyrin + 3 Hydrogen peroxide (R03222, EC 1.3.3.4). Catalysed by protoporphyrinogen/coproporphyrinogen III oxidase: DVJ78_01425.
Step 10: Protoporphyrin => Heme. Protoporphyrin + Fe2+ <=> Heme + 2 H+ (R00310, EC 4.98.1.1). Catalysed by protoporphyrin/coproporphyrin ferrochelatase: DVJ78_01305.

[Heme biosynthesis, bacteria, glutamyl-tRNA => coproporphyrin III => heme (module M00926, partly present)]
Step 1: L-Glutamyl-tRNA(Glu) => (S)-4-Amino-5-oxopentanoate. Reaction R04109 (DVJ78_01435), as in step 2 of module M00121.
Step 2: (S)-4-Amino-5-oxopentanoate => 5-Aminolevulinate. Reaction R02272 (DVJ78_01255), as in step 3 of module M00121.
Step 3: 5-Aminolevulinate => Porphobilinogen. Reaction R00036 (DVJ78_01260), as in step 4 of module M00121.
Step 4: Porphobilinogen => Hydroxymethylbilane. Reaction R00084 (DVJ78_01300), as in step 5 of module M00121.
Step 5: Hydroxymethylbilane => Uroporphyrinogen III. Reaction R03165 (DVJ78_01295), as in step 6 of module M00121.
Step 6: Uroporphyrinogen III => Coproporphyrinogen III. Reaction R03197 (DVJ78_01430), as in step 7 of module M00121.
Step 7: Coproporphyrinogen III => Coproporphyrin III. Coproporphyrinogen III + 3 Oxygen <=> Coproporphyrin III + 3 Hydrogen peroxide (R04178, EC 1.3.3.15). Catalysed by protoporphyrinogen/coproporphyrinogen III oxidase: DVJ78_01425.
Step 8: Coproporphyrin III => Fe-coproporphyrin III. Fe-coproporphyrin III + 2 H+ <=> Coproporphyrin III + Fe2+ (R11329, EC 4.99.1.9). Catalysed by protoporphyrin/coproporphyrin ferrochelatase: DVJ78_01305.
Step 9: Fe-coproporphyrin III => Heme. Reaction R11522. No gene is listed for this step.

[Menaquinone biosynthesis, chorismate (+ polyprenyl-PP) => menaquinol (module M00116, partly present)]
Step 1: Chorismate <=> Isochorismate (R01717, EC 5.4.4.2). Catalysed by menaquinone-specific isochorismate synthase: DVJ78_06450.
Step 2: Isochorismate => 2-Succinyl-5-enolpyruvyl-6-hydroxy-3-cyclohexene-1-carboxylate. Isochorismate + 2-Oxoglutarate <=> 2-Succinyl-5-enolpyruvyl-6-hydroxy-3-cyclohexene-1-carboxylate + CO2 (R08165, EC 2.2.1.9). Catalysed by 2-succinyl-5-enolpyruvyl-6-hydroxy-3-cyclohexene-1-carboxylate synthase: menD (DVJ78_17395).
Step 3: 2-Succinyl-5-enolpyruvyl-6-hydroxy-3-cyclohexene-1-carboxylate => (1R,6R)-6-Hydroxy-2-succinylcyclohexa-2,4-diene-1-carboxylate. Reaction R08166. No gene is listed for this step.
Step 4: (1R,6R)-6-Hydroxy-2-succinylcyclohexa-2,4-diene-1-carboxylate => 2-Succinylbenzoate. 2-Succinylbenzoate + H2O <=> (1R,6R)-6-Hydroxy-2-succinylcyclohexa-2,4-diene-1-carboxylate (R04031, EC 4.2.1.113). Catalysed by o-succinylbenzoate synthase: menC (DVJ78_06860), DVJ78_17425.
Step 5: 2-Succinylbenzoate => 2-Succinylbenzoyl-CoA. ATP + 2-Succinylbenzoate + CoA <=> AMP + Diphosphate + 2-Succinylbenzoyl-CoA (R04030, EC 6.2.1.26). Catalysed by o-succinylbenzoate---CoA ligase: DVJ78_17415.
Step 6: 2-Succinylbenzoyl-CoA => 1,4-Dihydroxy-2-naphthoyl-CoA. 2-Succinylbenzoyl-CoA <=> 1,4-Dihydroxy-2-naphthoyl-CoA + H2O (R07263, EC 4.1.3.36). Catalysed by naphthoate synthase: DVJ78_17420.
Step 7: 1,4-Dihydroxy-2-naphthoyl-CoA => 1,4-Dihydroxy-2-naphthoate. Reaction R07262. No gene is listed for this step.
Step 8: 1,4-Dihydroxy-2-naphthoate + all-trans-Polyprenyl diphosphate => Demethylmenaquinol. all-trans-Polyprenyl diphosphate + 1,4-Dihydroxy-2-naphthoate <=> Demethylmenaquinol + Diphosphate + CO2 (R10757, EC 2.5.1.74). Catalysed by 1,4-dihydroxy-2-naphthoate polyprenyltransferase: DVJ78_17410.
Step 9: Demethylmenaquinol => Menaquinol. Demethylmenaquinol + S-Adenosyl-L-methionine <=> Menaquinol + S-Adenosyl-L-homocysteine (R09736, EC 2.1.1.163). Catalysed by demethylmenaquinone methyltransferase / 2-methoxy-6-polyprenyl-1,4-benzoquinol methylase: DVJ78_06455.

[De novo pyrimidine biosynthesis, glutamine (+ PRPP) => UMP (module M00051, partly present)]
Step 1: L-Glutamine => Carbamoyl phosphate. 2 ATP + L-Glutamine + HCO3- + H2O <=> 2 ADP + Orthophosphate + L-Glutamate + Carbamoyl phosphate (R00575, EC 6.3.5.5). Catalysed by carbamoyl-phosphate synthase large subunit: DVJ78_11510; carbamoyl-phosphate synthase small subunit: DVJ78_11505.
Step 2: Carbamoyl phosphate => N-Carbamoyl-L-aspartate. Carbamoyl phosphate + L-Aspartate <=> Orthophosphate + N-Carbamoyl-L-aspartate (R01397, EC 2.1.3.2). Catalysed by aspartate carbamoyltransferase catalytic subunit: DVJ78_11490.
Step 3: N-Carbamoyl-L-aspartate => (S)-Dihydroorotate. (S)-Dihydroorotate + H2O <=> N-Carbamoyl-L-aspartate (R01993, EC 3.5.2.3). Catalysed by dihydroorotase: DVJ78_11495.
Step 4: (S)-Dihydroorotate => Orotate. (S)-Dihydroorotate + Quinone <=> Orotate + Hydroquinone (R01868, EC 1.3.5.2). Catalysed by dihydroorotate dehydrogenase: DVJ78_12870.
Step 5: Orotate + 5-Phospho-alpha-D-ribose 1-diphosphate => Orotidine 5'-phosphate. Orotidine 5'-phosphate + Diphosphate <=> Orotate + 5-Phospho-alpha-D-ribose 1-diphosphate (R01870, EC 2.4.2.10). Catalysed by orotate phosphoribosyltransferase: DVJ78_04355.
Step 6: Orotidine 5'-phosphate => UMP. Orotidine 5'-phosphate <=> UMP + CO2 (R00965, EC 4.1.1.23). Catalysed by orotidine-5'-phosphate decarboxylase: pyrF (DVJ78_11515).

[NAD biosynthesis, tryptophan => quinolinate => NAD (module M00912, partly present)]
Step 1: L-Tryptophan => L-Formylkynurenine. L-Tryptophan + Oxygen <=> L-Formylkynurenine (R00678, EC 1.13.11.11). Catalysed by tryptophan 2,3-dioxygenase: kynA (DVJ78_00880).
Step 2: L-Formylkynurenine => L-Kynurenine. Reaction R01959. No gene is listed for this step.
Step 3: L-Kynurenine => 3-Hydroxy-L-kynurenine. Reaction R01960. No gene is listed for this step.
Step 4: 3-Hydroxy-L-kynurenine => 3-Hydroxyanthranilate. 3-Hydroxy-L-kynurenine + H2O <=> 3-Hydroxyanthranilate + L-Alanine (R02668, EC 3.7.1.3). Catalysed by kynureninase: kynU (DVJ78_00875).
Step 5: 3-Hydroxyanthranilate => 2-Amino-3-carboxymuconate semialdehyde. Reaction R02665. No gene is listed for this step.
Step 6: 2-Amino-3-carboxymuconate semialdehyde => Quinolinate. Quinolinate + H2O <=> 2-Amino-3-carboxymuconate semialdehyde (R04293). Non-enzymatic.
Step 7: Quinolinate => Nicotinate D-ribonucleotide. Reaction R03348 (DVJ78_04425), as in step 3 of module M00115.
Step 8: Nicotinate D-ribonucleotide => Deamino-NAD+. Reaction R03005 (DVJ78_13130), as in step 4 of module M00115.
Step 9: Deamino-NAD+ => NAD+. Reaction R00189 (DVJ78_05985), as in step 5 of module M00115.

[Pantothenate biosynthesis, valine/L-aspartate => pantothenate (module M00119, partly present)]
Step 1: L-Valine <=> 3-Methyl-2-oxobutanoic acid. L-Valine + 2-Oxoglutarate <=> 3-Methyl-2-oxobutanoic acid + L-Glutamate (R01214, EC 2.6.1.42). Catalysed by branched-chain amino acid aminotransferase: DVJ78_08530.
Step 2: 3-Methyl-2-oxobutanoic acid => 2-Dehydropantoate. 5,10-Methylenetetrahydrofolate + 3-Methyl-2-oxobutanoic acid + H2O <=> Tetrahydrofolate + 2-Dehydropantoate (R01226, EC 2.1.2.11). Catalysed by 3-methyl-2-oxobutanoate hydroxymethyltransferase: panB (DVJ78_11085).
Step 3: 2-Dehydropantoate => (R)-Pantoate. (R)-Pantoate + NADP+ <=> 2-Dehydropantoate + NADPH + H+ (R02472, EC 1.1.1.169). Catalysed by 2-dehydropantoate 2-reductase: DVJ78_14190.
Step 4: New starting compound: L-Aspartate => beta-Alanine. Reaction R00489. No gene is listed for this step.
Step 5: (R)-Pantoate + beta-Alanine => Pantothenate. ATP + (R)-Pantoate + beta-Alanine <=> AMP + Diphosphate + Pantothenate (R02473, EC 6.3.2.1). Catalysed by pantoate--beta-alanine ligase: DVJ78_16700.

[F420 biosynthesis, archaea (module M00378, partly present)]
Step 1: 5-Amino-6-(1-D-ribitylamino)uracil => 5-Amino-5-(4-hydroxybenzyl)-6-(D-ribitylimino)-5,6-dihydrouracil. Reaction R12161. No gene is listed for this step.
Step 2: 5-Amino-5-(4-hydroxybenzyl)-6-(D-ribitylimino)-5,6-dihydrouracil => 7,8-Didemethyl-8-hydroxy-5-deazariboflavin. Reaction R12162. No gene is listed for this step.
Step 3: New starting compound: (2S)-2-Phospholactate => (2S)-Lactyl-2-diphospho-5'-guanosine. (2S)-2-Phospholactate + GTP <=> (2S)-Lactyl-2-diphospho-5'-guanosine + Diphosphate (R09397, EC 2.7.7.68). Catalysed by 2-phospho-L-lactate/phosphoenolpyruvate guanylyltransferase: cofC (DVJ78_08975).
Step 4: (2S)-Lactyl-2-diphospho-5'-guanosine + 7,8-Didemethyl-8-hydroxy-5-deazariboflavin => Coenzyme F420-0. 7,8-Didemethyl-8-hydroxy-5-deazariboflavin + (2S)-Lactyl-2-diphospho-5'-guanosine <=> Coenzyme F420-0 + GMP (R09398, EC 2.7.8.28). Catalysed by LPPG:FO 2-phospho-L-lactate transferase: DVJ78_09000.
Step 5: Coenzyme F420-0 => Coenzyme F420-1. Coenzyme F420-0 + GTP + L-Glutamate <=> Coenzyme F420-1 + GDP + Orthophosphate (R09399, EC 6.3.2.31). Catalysed by coenzyme F420-0:L-glutamate ligase / coenzyme F420-1:gamma-L-glutamate ligase: DVJ78_08950.
Step 6: Coenzyme F420-1 => Coenzyme F420. Coenzyme F420-1 + GTP + L-Glutamate <=> Coenzyme F420 + GDP + Orthophosphate (R09400, EC 6.3.2.34). Catalysed by coenzyme F420-0:L-glutamate ligase / coenzyme F420-1:gamma-L-glutamate ligase: DVJ78_08950.

[Molybdenum cofactor biosynthesis, GTP => molybdenum cofactor (module M00880, partly present)]
Step 1: GTP => (8S)-3',8-Cyclo-7,8-dihydroguanosine 5'-triphosphate. GTP + S-Adenosyl-L-methionine + Reduced acceptor <=> (8S)-3',8-Cyclo-7,8-dihydroguanosine 5'-triphosphate + 5'-Deoxyadenosine + L-Methionine + Acceptor (R09394, EC 4.1.99.22). Catalysed by GTP 3',8-cyclase: DVJ78_09310.
Step 2: (8S)-3',8-Cyclo-7,8-dihydroguanosine 5'-triphosphate => Precursor Z. (8S)-3',8-Cyclo-7,8-dihydroguanosine 5'-triphosphate + H2O <=> Precursor Z + Diphosphate (R11372, EC 4.6.1.17). Catalysed by cyclic pyranopterin monophosphate synthase: moaC (DVJ78_09295).
Step 3: Precursor Z => Molybdopterin. Precursor Z + 2 Thiocarboxy-[sulfur-carrier protein] <=> Molybdopterin + 2 Sulfur-carrier protein (R09395, EC 2.8.1.12). Catalysed by molybdopterin synthase catalytic subunit: DVJ78_09285.
Step 4: Molybdopterin => Adenylated molybdopterin. Reaction R09726. No gene is listed for this step.
Step 5: Adenylated molybdopterin => Molybdoenzyme molybdenum cofactor. Adenylated molybdopterin + Molybdate <=> Molybdoenzyme molybdenum cofactor + AMP + H2O (R09735, EC 2.10.1.1). Catalysed by molybdopterin molybdotransferase: DVJ78_09300.

[C1-unit interconversion, prokaryotes (module M00140, partly present)]
Step 1: Tetrahydrofolate => 5,10-Methylenetetrahydrofolate. 5,10-Methylenetetrahydrofolate + Glycine + H2O <=> Tetrahydrofolate + L-Serine (R00945, EC 2.1.2.1). Catalysed by glycine hydroxymethyltransferase: DVJ78_15685.
Step 2: 5,10-Methylenetetrahydrofolate <=> 5,10-Methenyltetrahydrofolate. 5,10-Methylenetetrahydrofolate + NADP+ <=> 5,10-Methenyltetrahydrofolate + NADPH (R01220, EC 1.5.1.5). Catalysed by methylenetetrahydrofolate dehydrogenase (NADP+) / methenyltetrahydrofolate cyclohydrolase: DVJ78_15680.
Step 3: 5,10-Methenyltetrahydrofolate <=> 10-Formyltetrahydrofolate. 5,10-Methenyltetrahydrofolate + H2O <=> 10-Formyltetrahydrofolate + H+ (R01655, EC 3.5.4.9). Catalysed by methylenetetrahydrofolate dehydrogenase (NADP+) / methenyltetrahydrofolate cyclohydrolase: DVJ78_15680.
Step 4: 10-Formyltetrahydrofolate => Tetrahydrofolate. Reaction R00943. No gene is listed for this step.

[Thiamine biosynthesis, archaea, AIR (+ NAD+) => TMP/TPP (module M00896, partly present)]
Step 1: Glycine + NAD+ => ADP-5-ethyl-4-methylthiazole-2-carboxylate. Reaction R12026. No gene is listed for this step.
Step 2: ADP-5-ethyl-4-methylthiazole-2-carboxylate => 2-(2-Carboxy-4-methylthiazol-5-yl)ethyl phosphate. Reaction R10711. No gene is listed for this step.
Step 3: New starting compound: Aminoimidazole ribotide => 4-Amino-2-methyl-5-(phosphooxymethyl)pyrimidine. Reaction R03472. No gene is listed for this step.
Step 4: 4-Amino-2-methyl-5-(phosphooxymethyl)pyrimidine => 4-Amino-5-hydroxymethyl-2-methylpyrimidine diphosphate. ATP + 4-Amino-2-methyl-5-(phosphooxymethyl)pyrimidine <=> ADP + 4-Amino-5-hydroxymethyl-2-methylpyrimidine diphosphate (R04509, EC 2.7.4.7). Catalysed by hydroxymethylpyrimidine/phosphomethylpyrimidine kinase: DVJ78_16535.
Step 5: 4-Amino-5-hydroxymethyl-2-methylpyrimidine diphosphate + 2-(2-Carboxy-4-methylthiazol-5-yl)ethyl phosphate => Thiamin monophosphate. 4-Amino-5-hydroxymethyl-2-methylpyrimidine diphosphate + 2-(2-Carboxy-4-methylthiazol-5-yl)ethyl phosphate <=> Thiamin monophosphate + Diphosphate + CO2 (R10712, EC 2.5.1.3). Catalysed by thiamine-phosphate pyrophosphorylase: thiE (DVJ78_16540).
Step 6: Thiamin monophosphate => Thiamin diphosphate. ATP + Thiamin monophosphate <=> ADP + Thiamin diphosphate (R00617, EC 2.7.4.16). Catalysed by thiamine-monophosphate kinase: DVJ78_08925.

[Further reactions]
- Malonyl-[acp] methyl ester => 3-Ketoglutaryl-[acp] methyl ester. Malonyl-[acp] methyl ester + Malonyl-[acyl-carrier protein] <=> 3-Ketoglutaryl-[acp] methyl ester + CO2 + Acyl-carrier protein (R10115, EC 2.3.1.179). Catalysed by 3-oxoacyl-[acyl-carrier-protein] synthase II: DVJ78_10970.
- Glutaryl-[acp] methyl ester => 3-Ketopimeloyl-[acp] methyl ester. Glutaryl-[acp] methyl ester + Malonyl-[acyl-carrier protein] <=> 3-Ketopimeloyl-[acp] methyl ester + CO2 + Acyl-carrier protein (R10119, EC 2.3.1.179). Catalysed by 3-oxoacyl-[acyl-carrier-protein] synthase II: DVJ78_10970.
- 2-Methoxy-6-all-trans-polyprenyl-1,4-benzoquinol => 5-Methoxy-2-methyl-3-(all-trans-polyprenyl)benzene-1,4-diol. S-Adenosyl-L-methionine + 2-Methoxy-6-all-trans-polyprenyl-1,4-benzoquinol <=> S-Adenosyl-L-homocysteine + 5-Methoxy-2-methyl-3-(all-trans-polyprenyl)benzene-1,4-diol (R09737, EC 2.1.1.201). Catalysed by demethylmenaquinone methyltransferase / 2-methoxy-6-polyprenyl-1,4-benzoquinol methylase: DVJ78_06455.
- D-Fructose 6-phosphate => D-Mannose 6-phosphate. D-Mannose 6-phosphate <=> D-Fructose 6-phosphate (R00772, EC 5.3.1.8). Catalysed by mannose-6-phosphate isomerase: manA (DVJ78_03910), manA (DVJ78_08080).
- D-Glucose 1-phosphate => UDP-glucose. UTP + D-Glucose 1-phosphate <=> Diphosphate + UDP-glucose (R00289, EC 2.7.7.9). Catalysed by UTP--glucose-1-phosphate uridylyltransferase: galU (DVJ78_15270).
- UDP-glucose => UDP-glucuronate. UDP-glucose + H2O + 2 NAD+ <=> UDP-glucuronate + 2 NADH + 2 H+ (R00286, EC 1.1.1.22). Catalysed by UDPglucose 6-dehydrogenase: DVJ78_07275.
- 2-Oxo-3-hydroxy-4-phosphobutanoate <=> O-Phospho-4-hydroxy-L-threonine. O-Phospho-4-hydroxy-L-threonine + 2-Oxoglutarate <=> 2-Oxo-3-hydroxy-4-phosphobutanoate + L-Glutamate (R05085, EC 2.6.1.52). Catalysed by phosphoserine aminotransferase: DVJ78_15425.
- Pyridoxine phosphate => Pyridoxal phosphate. Pyridoxine phosphate + Oxygen <=> Hydrogen peroxide + Pyridoxal phosphate (R00278, EC 1.4.3.5). Catalysed by pyridoxamine 5'-phosphate oxidase: DVJ78_00995, DVJ78_09205.
- Thiamin monophosphate => Thiamine. Thiamin monophosphate + H2O <=> Thiamine + Orthophosphate (R02135, EC 3.1.3.1). Catalysed by alkaline phosphatase: DVJ78_16910.
- 3-Aminopropanal => beta-Alanine. 3-Aminopropanal + NAD+ + H2O <=> beta-Alanine + NADH + H+ (R00904, EC 1.2.1.3). Catalysed by aldehyde dehydrogenase (NAD+): DVJ78_10730.
- D-Ribose 5-phosphate + D-Glyceraldehyde 3-phosphate + L-Glutamine => Pyridoxal phosphate. D-Ribose 5-phosphate + D-Glyceraldehyde 3-phosphate + L-Glutamine <=> Pyridoxal phosphate + L-Glutamate + 3 H2O + Orthophosphate (R10089, EC 4.3.3.6). Catalysed by pyridoxal 5'-phosphate synthase pdxS subunit: DVJ78_11350; pyridoxal 5'-phosphate synthase pdxT subunit: DVJ78_11355.
- Chorismate => 4-Amino-4-deoxychorismate. Chorismate + L-Glutamine <=> 4-Amino-4-deoxychorismate + L-Glutamate (R01716, EC 2.6.1.85). Catalysed by para-aminobenzoate synthetase component II: DVJ78_02425; para-aminobenzoate synthetase component I: DVJ78_04515.
- 4-Amino-4-deoxychorismate => 4-Aminobenzoate. 4-Amino-4-deoxychorismate <=> 4-Aminobenzoate + Pyruvate (R05553, EC 4.1.3.38). Catalysed by 4-amino-4-deoxychorismate lyase: DVJ78_10165.
- Phylloquinone => Phylloquinol. Phylloquinone + NADH + H+ <=> Phylloquinol + NAD+ (R03816, EC 1.6.5.2). Catalysed by NAD(P)H dehydrogenase (quinone): DVJ78_04345.
- Heme => Heme O. Heme + H2O + trans,trans-Farnesyl diphosphate <=> Heme O + Diphosphate (R07411, EC 2.5.1.141). Catalysed by heme o synthase: DVJ78_11830.
- Heme O => Heme A. Heme O + H2O + 2 Acceptor <=> Heme A + 2 Reduced acceptor (R07412, EC 1.17.99.9). Catalysed by heme a synthase: DVJ78_11835.
- GTP => 7,8-Dihydroneopterin 3'-triphosphate. GTP + H2O <=> 7,8-Dihydroneopterin 3'-triphosphate + Formate (R00424, EC 3.5.4.16). Catalysed by GTP cyclohydrolase IA: DVJ78_16745.
- 4-Methyl-5-(2-phosphooxyethyl)thiazole + 4-Amino-5-hydroxymethyl-2-methylpyrimidine diphosphate => Thiamin monophosphate. 4-Amino-5-hydroxymethyl-2-methylpyrimidine diphosphate + 4-Methyl-5-(2-phosphooxyethyl)thiazole <=> Diphosphate + Thiamin monophosphate (R03223, EC 2.5.1.3). Catalysed by thiamine-phosphate pyrophosphorylase: thiE.
- Menaquinone => Menaquinol. Menaquinone + H+ + NADH <=> Menaquinol + NAD+ (R02964, EC 1.6.5.2). Catalysed by NAD(P)H dehydrogenase (quinone): DVJ78_04345.
- NAD+ => NADP+. ATP + NAD+ <=> ADP + NADP+ (R00104, EC 2.7.1.23). Catalysed by NAD+ kinase: DVJ78_13905.
- Dihydrofolate <=> Folate. Dihydrofolate + NAD+ <=> Folate + NADH + H+ (R02235, EC 1.5.1.3). Catalysed by dihydrofolate reductase: DVJ78_16415.
- Folate => Tetrahydrofolate. Tetrahydrofolate + 2 NAD+ <=> Folate + 2 NADH + 2 H+ (R00937, EC 1.5.1.3). Catalysed by dihydrofolate reductase: DVJ78_16415.
- Tetrahydrofolate <=> THF-L-glutamate. ATP + Tetrahydrofolate + L-Glutamate <=> ADP + Orthophosphate + THF-L-glutamate (R00942, EC 6.3.2.17). Catalysed by dihydrofolate synthase / folylpolyglutamate synthase: DVJ78_13195.
- Folate => Tetrahydrofolate. Tetrahydrofolate + 2 NADP+ <=> Folate + 2 NADPH + 2 H+ (R00940, EC 1.5.1.3). Catalysed by dihydrofolate reductase: DVJ78_16415.
- Dihydrofolate <=> Folate. Dihydrofolate + NADP+ <=> Folate + NADPH + H+ (R02236, EC 1.5.1.3). Catalysed by dihydrofolate reductase: DVJ78_16415.
- 4-Amino-5-hydroxymethyl-2-methylpyrimidine => 4-Amino-2-methyl-5-(phosphooxymethyl)pyrimidine. ATP + 4-Amino-5-hydroxymethyl-2-methylpyrimidine <=> ADP + 4-Amino-2-methyl-5-(phosphooxymethyl)pyrimidine (R03471, EC 2.7.1.49). Catalysed by hydroxymethylpyrimidine/phosphomethylpyrimidine kinase: DVJ78_16535.
- 5-(2-Hydroxyethyl)-4-methylthiazole => 4-Methyl-5-(2-phosphooxyethyl)thiazole. ATP + 5-(2-Hydroxyethyl)-4-methylthiazole <=> ADP + 4-Methyl-5-(2-phosphooxyethyl)thiazole (R04448, EC 2.7.1.50). Catalysed by hydroxyethylthiazole kinase: DVJ78_16545.
- Enzyme N6-(dihydrolipoyl)lysine <=> Enzyme N6-(lipoyl)lysine. Enzyme N6-(dihydrolipoyl)lysine + NAD+ <=> Enzyme N6-(lipoyl)lysine + NADH + H+ (R07618, EC 1.8.1.4). Catalysed by dihydrolipoyl dehydrogenase: lpdA (DVJ78_11140), lpdA (DVJ78_12485).
- Pyridoxal <=> Pyridoxal phosphate. ATP + Pyridoxal <=> ADP + Pyridoxal phosphate (R00174, EC 2.7.1.35). Catalysed by pyridoxine kinase: DVJ78_01520.
- L-Methionine => S-Adenosyl-L-methionine. Orthophosphate + Diphosphate + S-Adenosyl-L-methionine <=> ATP + L-Methionine + H2O (R00177, EC 2.5.1.6). Catalysed by S-adenosylmethionine synthetase: DVJ78_11535.
- Nicotinamide => Nicotinate. Nicotinamide + H2O <=> Nicotinate + Ammonia (R01268, EC 3.5.1.19). Catalysed by nicotinamidase/pyrazinamidase: DVJ78_07615.
- Nicotinate => Nicotinate D-ribonucleotide. Nicotinate D-ribonucleotide + Diphosphate + ADP + Orthophosphate <=> Nicotinate + 5-Phospho-alpha-D-ribose 1-diphosphate + ATP + H2O + H+ (R01724, EC 6.3.4.21). Catalysed by nicotinate phosphoribosyltransferase: DVJ78_10220.
- Pyridoxine <=> Pyridoxine phosphate. ATP + Pyridoxine <=> ADP + Pyridoxine phosphate (R01909, EC 2.7.1.35). Catalysed by pyridoxine kinase: DVJ78_01520.
- L-Cysteine => [Enzyme]-S-sulfanylcysteine. [Enzyme]-cysteine + L-Cysteine <=> [Enzyme]-S-sulfanylcysteine + L-Alanine (R07460, EC 2.8.1.7). Catalysed by cysteine desulfurase: DVJ78_04430, DVJ78_14645.
- Octanoic acid => [Lipoyl-carrier protein E2]-N6-octanoyl-L-lysine. ATP + Octanoic acid + Lipoyl-carrier protein E2 <=> [Lipoyl-carrier protein E2]-N6-octanoyl-L-lysine + AMP + Diphosphate (R12429, EC 6.3.1.20). Catalysed by lipoate---protein ligase: DVJ78_00905.
- 7,8-Dihydrobiopterin => Tetrahydrobiopterin. Tetrahydrobiopterin + NADP+ <=> 7,8-Dihydrobiopterin + NADPH + H+ (R11765, EC 1.5.1.3). Catalysed by dihydrofolate reductase: DVJ78_16415.
- THF-polyglutamate <=> THF-polyglutamate. ATP + THF-polyglutamate(n) + L-Glutamate <=> ADP + Orthophosphate + THF-polyglutamate(n+1) (R04241, EC 6.3.2.17). Catalysed by dihydrofolate synthase / folylpolyglutamate synthase: DVJ78_13195.

[Modules complete in this genome]
- Riboflavin biosynthesis, plants and bacteria, GTP => riboflavin/FMN/FAD (M00125)
- Tetrahydrofolate biosynthesis, GTP => THF (M00126)
- Adenine ribonucleotide biosynthesis, IMP => ADP,ATP (M00049)
- Pyrimidine ribonucleotide biosynthesis, UMP => UDP/UTP,CDP/CTP (M00052)
- NAD biosynthesis, aspartate => quinolinate => NAD (M00115)
- Coenzyme A biosynthesis, pantothenate => CoA (M00120)
- Pyridoxal phosphate biosynthesis, R5P + glyceraldehyde-3P + glutamine => pyridoxal-P (M00916)
